AGORA 1.03 Alistipes finegoldii DSM 17242: Glutathione metabolism
Organism: Alistipes finegoldii DSM 17242
3 reactions and 4 genes.

1. Alanyl Aminopeptidase (Cys-Gly) (AMPTASECG), EC 3.4.11.1, 3.4.11.2, 3.4.11.23
   L-cysteinylglycine + Water => L-cysteine + Glycine  (cytosol)
   Genes: g.27343.CDS.1237 or (g.27343.CDS.2567 or g.27343.CDS.2053)

2. 5-Oxoproline Amidohydrolase (ATP-Hydrolysing) (Ir) (OPAHir)
   5-oxoprolinate + ATP + 2 Water => ADP + L-glutamate(1-) + proton + hydrogenphosphate  (cytosol)
   Genes: g.27343.CDS.2102

3. Gamma-glutamyltransferase (GGTA)
   L-cysteinylglycine + L-glutamate(1-) => Reduced glutathione + Water  (cytosol)
   Genes: unknown gene

Genes: g.27343.CDS.1237, g.27343.CDS.2567, g.27343.CDS.2053, g.27343.CDS.2102